iEC1364_W_unique_geranyl (ivanmm25/FLYCOP_tools): Murein Biosynthesis
Organism: an organism or community that the file does not name
15 reactions and 10 genes.
The model file names no subsystems; reactions are grouped by the subsystem or pathway that their identifiers have in BiGG, VMH, KEGG or MetaCyc, so a group may be only a fragment of its pathway.

1. Murein polymerizing transglycosylase (MPTG)
   2 Undecaprenyl-diphospho-N-acetylmuramoyl-(N-acetylglucosamine)-L-ala-D-glu-meso-2,6-diaminopimeloyl-D-ala-D-ala [cytosol] -> 2 Undecaprenyl diphosphate [cytosol] + 2 H+ [cytosol] + Two linked disacharide pentapeptide murein units (uncrosslinked, middle of chain) [periplasm]
   Genes: (ECW_m3651 and ECW_m1176) or (ECW_m0146 and ECW_m1176) or (ECW_m1176 and ECW_m2744)

2. Murein crosslinking transpeptidase 1A:(A2pm->D-ala) (periplasm) (MCTP1App)
   Two linked disacharide pentapeptide murein units (uncrosslinked, middle of chain) -> Two disacharide linked murein units, pentapeptide crosslinked tetrapeptide (A2pm->D-ala) (middle of chain) + D-Alanine  (periplasm)
   Genes: ECW_m0083 or ECW_m0689 or ECW_m0146 or ECW_m3651

3. Murein D,D-carboxypeptidase (murein5px4p) (periplasm) (MDDCP1pp), EC 3.4.16.4
   Two disacharide linked murein units, pentapeptide crosslinked tetrapeptide (A2pm->D-ala) (middle of chain) + H2O -> Two disacharide linked murein units, tetrapeptide corsslinked tetrapeptide (A2pm->D-ala) (middle of chain) + D-Alanine  (periplasm)
   Genes: ECW_m0686 or ECW_m3454 or ECW_m0897 or ECW_m2169

4. Murein L,D-carboxypeptidase (murein5px4p) (periplasm) (MLDCP1App), EC 3.4.17.13
   Two disacharide linked murein units, pentapeptide crosslinked tetrapeptide (A2pm->D-ala) (middle of chain) + H2O -> Two disacharide linked murein units, tripeptide crosslinked tetrapeptide (A2pm->D-ala) (middle of chain) + D-Alanyl-D-alanine  (periplasm)

5. Murein crosslinking transpeptidase 1B:(A2pm->A2pm) (periplasm) (MCTP1Bpp)
   Two linked disacharide pentapeptide murein units (uncrosslinked, middle of chain) -> D-Alanyl-D-alanine + Two disacharide linked murein units, pentapeptide corsslinked tripeptide (A2pm->A2pm) (middle of chain)  (periplasm)
   Genes: ECW_m0146 or ECW_m3651

6. Murein L,D-carboxypeptidase (murein5px3p) (periplasm) (MLDCP3App), EC 3.4.17.13
   H2O + Two disacharide linked murein units, pentapeptide corsslinked tripeptide (A2pm->A2pm) (middle of chain) -> D-Alanyl-D-alanine + Two disacharide linked murein units, tripeptide crosslinked tripeptide (A2pm->A2pm) (middle of chain)  (periplasm)

7. Murein D,D-carboxypeptidase (murein5p5p) (periplasm) (MDDCP3pp), EC 3.4.16.4
   H2O + Two linked disacharide pentapeptide murein units (uncrosslinked, middle of chain) -> D-Alanine + Two linked disacharide pentapeptide and tetrapeptide murein units (uncrosslinked, middle of chain)  (periplasm)
   Genes: ECW_m0686 or ECW_m3454 or ECW_m0897 or ECW_m2169

8. Murein D,D-carboxypeptidase (murein5p4p) (periplasm) (MDDCP4pp), EC 3.4.16.4
   H2O + Two linked disacharide pentapeptide and tetrapeptide murein units (uncrosslinked, middle of chain) -> Two linked disacharide tetrapeptide murein units (uncrosslinked, middle of chain) + D-Alanine  (periplasm)
   Genes: ECW_m0686 or ECW_m3454 or ECW_m0897 or ECW_m2169

9. Murein L,D-carboxypeptidase (murein4p4p) (periplasm) (MLDCP1Bpp), EC 3.4.17.13
   Two linked disacharide tetrapeptide murein units (uncrosslinked, middle of chain) + H2O -> D-Alanine + Two linked disacharide tetrapeptide and tripeptide murein units (uncrosslinked, middle of chain)  (periplasm)

10. Murein L,D-carboxypeptidase (murein4p3p) (periplasm) (MLDCP2Bpp), EC 3.4.17.13
   H2O + Two linked disacharide tetrapeptide and tripeptide murein units (uncrosslinked, middle of chain) -> Two linked disacharide tripeptide murein units (uncrosslinked, middle of chain) + D-Alanine  (periplasm)

11. Murein polymerizing transglycosylase 2 (three linked units) (MPTG2)
   Two linked disacharide pentapeptide murein units (uncrosslinked, middle of chain) [periplasm] + Undecaprenyl-diphospho-N-acetylmuramoyl-(N-acetylglucosamine)-L-ala-D-glu-meso-2,6-diaminopimeloyl-D-ala-D-ala [cytosol] -> Undecaprenyl diphosphate [cytosol] + H+ [cytosol] + Three linked disacharide pentapeptide murein units (uncrosslinked, middle of chain) [periplasm]
   Genes: (ECW_m3651 and ECW_m1176) or (ECW_m0146 and ECW_m1176) or (ECW_m1176 and ECW_m2744)

12. Murein crosslinking transpeptidase 1A:(A2pm->D-ala) (periplasm) (MCTP2App)
   Three linked disacharide pentapeptide murein units (uncrosslinked, middle of chain) -> 2 D-Alanine + Three disacharide linked murein units (pentapeptide crosslinked tetrapeptide (A2pm->D-ala) tetrapeptide corsslinked tetrapeptide (A2pm->D-ala)) (middle of chain)  (periplasm)
   Genes: ECW_m0083 or ECW_m0689 or ECW_m3651 or ECW_m0146

13. Murein D,D-carboxypeptidase (murein5px4px4p) (periplasm) (MDDCP2pp), EC 3.4.16.4
   H2O + Three disacharide linked murein units (pentapeptide crosslinked tetrapeptide (A2pm->D-ala) tetrapeptide corsslinked tetrapeptide (A2pm->D-ala)) (middle of chain) -> Three disacharide linked murein units (tetrapeptide crosslinked tetrapeptide (A2pm->D-ala) & tetrapeptide corsslinked tetrapeptide (A2pm->D-ala)) (middle of chain) + D-Alanine  (periplasm)
   Genes: ECW_m0686 or ECW_m3454 or ECW_m0897 or ECW_m2169

14. Murein L,D-carboxypeptidase (murein5p5p) (periplasm) (MLDCP2App), EC 3.4.17.13
   H2O + Two linked disacharide pentapeptide murein units (uncrosslinked, middle of chain) -> D-Alanyl-D-alanine + Two linked disacharide pentapeptide and tripeptide murein units (uncrosslinked, middle of chain)  (periplasm)

15. Murein D,D-carboxypeptidase (murein5p3p) (periplasm) (MDDCP5pp), EC 3.4.16.4
   H2O + Two linked disacharide pentapeptide and tripeptide murein units (uncrosslinked, middle of chain) -> D-Alanine + Two linked disacharide tetrapeptide and tripeptide murein units (uncrosslinked, middle of chain)  (periplasm)
   Genes: ECW_m0686 or ECW_m3454 or ECW_m0897 or ECW_m2169

Genes: ECW_m0083, ECW_m0689, ECW_m0146, ECW_m3651, ECW_m0686, ECW_m3454, ECW_m0897, ECW_m2169, ECW_m1176, ECW_m2744